One subsystem of AGORA2 Staphylococcus epidermidis W23144, a genome-scale metabolic model of Staphylococcus epidermidis W23144, version 2.01: 7 reactions and 17 genes.

reaction | equation | compartment | EC | gene rule | PMID
(2E,6E)-farnesyl-diphosphate diphosphate-lyase(alpha-farnesene-forming) | Farnesyl diphosphate <=> alpha-Farnesene + Diphosphate | cytosol | - | WP_002446472.1 or HMPREF0791_RS07845 | -
Hydroxymethylglutaryl CoA reductase (ir) | 2 proton + Hydroxymethylglutaryl-CoA + 2 Nicotinamide adenine dinucleotide - reduced => Coenzyme A + (R)-mevalonate + 2 Nicotinamide adenine dinucleotide | cytosol | 1.1.1.88 | HMPREF0791_RS04715 | -
Mevalonate Kinase (ATP) Cytosol | ATP + (R)-mevalonate => (R)-5-phosphonatomevalonate(3-) + ADP + proton | cytosol | - | (WP_002445774.1 or HMPREF0791_RS11730) or (HMPREF0791_RS02385 or WP_002447516.1) | -
Phosphomevalonate Kinase, Cytosol | (R)-5-phosphonatomevalonate(3-) + ATP => (R)-5-Diphosphomevalonate + ADP | cytosol | - | EQW00_RS10825 [WP_001832075.1] or HMPREF0791_RS11720 | -
Diphosphomevalonate Decarboxylase, Cytosol | (R)-5-Diphosphomevalonate + ATP => ADP + Carbon dioxide + Isopentenyl diphosphate + hydrogenphosphate | cytosol | - | (HMPREF0791_RS11725 or WP_002458370.1) or WP_002457873.1 | -
Isopentenyl-Diphosphate D-Isomerase | Isopentenyl diphosphate <=> Dimethylallyl diphosphate | cytosol | 5.3.3.2 | HMPREF0791_RS05605 or HMPREF0791_RS03900 | -
Hydroxymethylglutaryl CoA synthase | Coenzyme A + proton + Hydroxymethylglutaryl-CoA <=> Acetoacetyl-CoA + Acetyl-CoA + Water | cytosol | 2.3.3.10 | WP_001832323.1 or HMPREF0791_RS04720 or HMPREF0791_RS01845 | -

Genes: HMPREF0791_RS11725, WP_002458370.1, WP_002457873.1, WP_002446472.1, HMPREF0791_RS07845, HMPREF0791_RS04715, WP_001832323.1, HMPREF0791_RS04720, HMPREF0791_RS01845, HMPREF0791_RS05605, HMPREF0791_RS03900, WP_002445774.1, HMPREF0791_RS11730, HMPREF0791_RS02385, WP_002447516.1, EQW00_RS10825, HMPREF0791_RS11720

Subsystem: Squalene and cholesterol synthesis